One subsystem of LPL_RA7 (Devlin-Moyer/macaw), a genome-scale metabolic model of Lactiplantibacillus plantarum WCFS1: 3 reactions and 3 genes.

1. alanine racemase, EC 5.1.1.1
   L-alanine <=> D-alanine  (system)
   Genes: lp_0523

2. aspartate transaminase;aspartate aminotransferase, EC 2.6.1.1
   2-oxoglutarate + L-aspartate <=> L-glutamate + oxaloacetate  (system)
   Genes: lp_1739

3. pyruvate kinase, EC 2.7.1.40
   ADP + phosphoenolpyruvate + H+ => ATP + pyruvate  (system)
   Genes: lp_1897

Genes: lp_0523, lp_1739, lp_1897

Subsystem: anaerobic energy metabolism (invertebrates, cytosol)